Aminosugar metabolism in Staphylococcus aureus subsp aureus 118
Subsystem of AGORA2 Staphylococcus aureus subsp aureus 118, a genome-scale metabolic model of Staphylococcus aureus subsp aureus 118, version 2.01. It holds 13 reactions and 16 genes.

1. N-Acetylneuraminate lyase (ACNML), EC 4.1.3.3
   N-acetylneuraminate => N-acetyl-D-mannosamine + Pyruvate  (cytosol)
   Genes: OOI_RS0105960
   Rhea 23299; KEGG R01811; MetaNetX MNXR95296

2. N-Acetyl-D-Mannosamine Kinase (AMANK), EC 2.7.1.60
   N-acetyl-D-mannosamine + ATP => N-acetyl-D-mannosamine 6-phosphate(2-) + ADP + H+  (cytosol)
   Genes: OOI_RS0105955
   Rhea 25256; KEGG R02705; MetaNetX MNXR95805

3. N-acetylmannosamine 6-phosphate epimerase (AMANAPEr), EC 5.1.3.9
   N-acetyl-D-mannosamine 6-phosphate(2-) <=> N-acetyl-D-glucosamine 6-phosphate(2-)  (cytosol)
   Genes: OOI_RS0105945
   MetaNetX MNXR81674

4. N-Acetylglucosamine-6-Phosphate Deacetylase (AGDC), EC 3.5.1.25
   N-acetyl-D-glucosamine 6-phosphate(2-) + H2O => Acetate + D-Glucosamine 6-phosphate  (cytosol)
   Genes: OOI_RS0110920
   Rhea 22939; KEGG R02059; MetaNetX MNXR95528

5. Glucosamine-6-Phosphate Deaminase (G6PDA), EC 3.5.99.6
   D-Glucosamine 6-phosphate + H2O => D-Fructose 6-phosphate + Ammonium  (cytosol)
   Genes: OOI_RS0108405
   Rhea 12175; KEGG R00765; MetaNetX MNXR99905

6. Glutamine-Fructose-6-Phosphate Transaminase (GF6PTA), EC 2.6.1.16
   D-Fructose 6-phosphate + L-glutamine => D-Glucosamine 6-phosphate + L-glutamate  (cytosol)
   Genes: 1144271.3.2551.peg
   MetaNetX MNXR100107

7. UDP-N-acetyl-D-glucosamine 2-epimerase (Hydrolysis) (UAG2EMA), EC 3.2.1.183, 5.1.3.14, 5.1.3.7
   H2O + UDP-N-acetyl-alpha-D-glucosamine(2-) <=> N-acetyl-D-mannosamine + H+ + UDP  (cytosol)
   Genes: OOI_RS0104965 or OOI_RS0101985 or OOI_RS0105010
   KEGG R00414; MetaNetX MNXR105025

8. UDP-N-Acetylglucosamine Diphosphorylase (UAGDP), EC 2.7.7.23
   N-Acetyl-D-glucosamine 1-phosphate + H+ + UTP => Diphosphate + UDP-N-acetyl-alpha-D-glucosamine(2-)  (cytosol)
   Genes: 1144271.3.1842_5_4.peg
   MetaNetX MNXR105033

9. UDP-N-acetylglucosamine 2-epimerase (UAG2E), EC 5.1.3.14
   UDP-N-acetyl-alpha-D-glucosamine(2-) <=> UDP-N-acetyl-D-mannosamine  (cytosol)
   Genes: OOI_RS0105010 or OOI_RS0101985 or OOI_RS0104965
   MetaNetX MNXR55976

10. beta-1,4-N-acetylmannosaminyltransferase (UACMAMAT), EC 2.4.1.187
   UDP-N-acetyl-D-mannosamine + Undecaprenyl diphospho N-acetyl-glucosamine <=> N-Acetyl-beta-D-mannosaminyl-1,4-N-acetyl-D- glucosaminyldiphosphoundecaprenol + H+ + UDP  (cytosol)
   Genes: OOI_RS0104470
   MetaNetX MNXR71097

11. UDP-N-acetyl-D-mannosamine oxidoreductase (UACMAMO), EC 1.1.1.336
   H2O + 2 NAD+ + UDP-N-acetyl-D-mannosamine => 3 H+ + 2 NADH + UDP-N-acetyl-D-mannosaminouronate  (cytosol)
   Genes: OOI_RS0104970
   MetaNetX MNXR55975

12. UDP-N-Acetylglucosamine 4-Epimerase (UAG4E), EC 5.1.3.7
   UDP-N-acetyl-alpha-D-glucosamine(2-) <=> UDP-N-acetyl-D-galactosamine(2-)  (cytosol)
   Genes: OOI_RS0104975 or OOI_RS0104325
   MetaNetX MNXR55978

13. UDP-N-acetylglucosamine 1-carboxyvinyltransferase (EC 2.5.1.7) (UAGCVT_r)
   Phosphoenolpyruvate + UDP-N-acetyl-alpha-D-glucosamine(2-) <=> phosphate + UDP-N-acetyl-3-O-(1-carboxyvinyl)-D-glucosamine  (cytosol)
   Genes: OOI_RS0101920 or OOI_RS0102045
   MetaNetX MNXR55980